A KEGG organism pathway
Organism: Maribacter sp. 1_2014MBL_MicDiv (Prokaryotes > Bacteria > Bacteroidota > Maribacter) (part 1 of 2)
Projected from a reference pathway through KEGG orthologs, so not all of it need apply to this organism.

## Reaction sequence 1
Step 1: beta-D-Glucose 6-phosphate <=> D-Glucono-1,5-lactone 6-phosphate. beta-D-Glucose 6-phosphate + NADP+ <=> D-Glucono-1,5-lactone 6-phosphate + NADPH + H+ (R02736, EC 1.1.1.363, 1.1.1.49). Catalysed by glucose-6-phosphate 1-dehydrogenase: YQ22_00355. Alternatively: beta-D-Glucose 6-phosphate + NAD+ <=> D-Glucono-1,5-lactone 6-phosphate + NADH + H+ (R10907, EC 1.1.1.363). Catalysed by glucose-6-phosphate 1-dehydrogenase: YQ22_00355.
Step 2: D-Glucono-1,5-lactone 6-phosphate <=> 6-Phospho-D-gluconate. D-Glucono-1,5-lactone 6-phosphate + H2O <=> 6-Phospho-D-gluconate (R02035, EC 3.1.1.31). Catalysed by 6-phosphogluconolactonase: YQ22_00350; 6-phosphogluconolactonase: YQ22_06995.
Step 3: 6-Phospho-D-gluconate <=> D-Ribulose 5-phosphate. 6-Phospho-D-gluconate + NADP+ <=> D-Ribulose 5-phosphate + CO2 + NADPH + H+ (R01528, EC 1.1.1.44). Catalysed by 6-phosphogluconate dehydrogenase: YQ22_00360. Alternatively: 6-Phospho-D-gluconate + NAD+ <=> D-Ribulose 5-phosphate + CO2 + NADH + H+ (R10221, EC 1.1.1.343). Catalysed by 6-phosphogluconate dehydrogenase: YQ22_00360.
Step 4: D-Ribulose 5-phosphate <=> D-Xylulose 5-phosphate (R01529, EC 5.1.3.1). Catalysed by ribulose-phosphate 3-epimerase: YQ22_03910.
Step 5: From the product of step 3: D-Ribulose 5-phosphate <=> D-Ribose 5-phosphate. D-Ribose 5-phosphate <=> D-Ribulose 5-phosphate (R01056, EC 5.3.1.6). Catalysed by ribose 5-phosphate isomerase A: YQ22_01180; ribose 5-phosphate isomerase B: YQ22_08135.
Step 6: D-Ribose 5-phosphate + D-Xylulose 5-phosphate <=> Sedoheptulose 7-phosphate + D-Glyceraldehyde 3-phosphate. Sedoheptulose 7-phosphate + D-Glyceraldehyde 3-phosphate <=> D-Ribose 5-phosphate + D-Xylulose 5-phosphate (R01641, EC 2.2.1.1). Catalysed by transketolase: YQ22_01175.
Step 7: Sedoheptulose 7-phosphate + D-Glyceraldehyde 3-phosphate <=> D-Erythrose 4-phosphate + D-Fructose 6-phosphate (R08575, EC 2.2.1.2). Catalysed by transaldolase: YQ22_01170.
Step 8: D-Erythrose 4-phosphate + D-Xylulose 5-phosphate <=> D-Fructose 6-phosphate + D-Glyceraldehyde 3-phosphate. D-Fructose 6-phosphate + D-Glyceraldehyde 3-phosphate <=> D-Erythrose 4-phosphate + D-Xylulose 5-phosphate (R01067, EC 2.2.1.1). Catalysed by transketolase: YQ22_01175.
Step 9: D-Fructose 6-phosphate <=> alpha-D-Glucose 6-phosphate. alpha-D-Glucose 6-phosphate <=> D-Fructose 6-phosphate (R13199, EC 5.3.1.9). Catalysed by glucose-6-phosphate isomerase: pgi (YQ22_06860).
Step 10: alpha-D-Glucose 6-phosphate <=> beta-D-Glucose 6-phosphate (R02739, EC 5.3.1.9). Catalysed by glucose-6-phosphate isomerase: pgi.

## Reaction sequence 2
Step 1: D-Galacturonate <=> D-Tagaturonate (R01983, EC 5.3.1.12). Catalysed by glucuronate isomerase: YQ22_12870.
Step 2: D-Tagaturonate <=> D-Altronate. D-Altronate + NAD+ <=> D-Tagaturonate + NADH + H+ (R02555, EC 1.1.1.58). Catalysed by tagaturonate reductase: YQ22_01945.
Step 3: D-Altronate <=> 2-Dehydro-3-deoxy-D-gluconate. D-Altronate <=> 2-Dehydro-3-deoxy-D-gluconate + H2O (R01540, EC 4.2.1.7). Catalysed by altronate hydrolase: YQ22_01940.
Step 4: 2-Dehydro-3-deoxy-D-gluconate <=> 2-Dehydro-3-deoxy-6-phospho-D-gluconate. ATP + 2-Dehydro-3-deoxy-D-gluconate <=> ADP + 2-Dehydro-3-deoxy-6-phospho-D-gluconate (R01541, EC 2.7.1.45). Catalysed by 2-dehydro-3-deoxygluconokinase: YQ22_05150, YQ22_18385.
Step 5: 2-Dehydro-3-deoxy-6-phospho-D-gluconate <=> Pyruvate + D-Glyceraldehyde 3-phosphate. 2-Dehydro-3-deoxy-6-phospho-D-gluconate <=> D-Glyceraldehyde 3-phosphate + Pyruvate (R05605, EC 4.1.2.14). Catalysed by 2-dehydro-3-deoxyphosphogluconate aldolase / (4S)-4-hydroxy-2-oxoglutarate aldolase: YQ22_05160.

## Reaction sequence 3
Step 1: D-Ribulose 5-phosphate + Formaldehyde <=> D-arabino-Hex-3-ulose 6-phosphate (R05338, EC 4.1.2.43). Catalysed by 3-hexulose-6-phosphate synthase: YQ22_17840.
Step 2: D-arabino-Hex-3-ulose 6-phosphate <=> D-Fructose 6-phosphate (R05339, EC 5.3.1.27). Catalysed by 6-phospho-3-hexuloisomerase: YQ22_17835.
Step 3: D-Fructose 6-phosphate <=> D-Fructose 1,6-bisphosphate. ATP + D-Fructose 6-phosphate <=> ADP + D-Fructose 1,6-bisphosphate (R00756, EC 2.7.1.11). Catalysed by 6-phosphofructokinase 1: YQ22_14790; ATP-dependent phosphofructokinase / diphosphate-dependent phosphofructokinase: YQ22_05155.
Step 4: D-Fructose 1,6-bisphosphate <=> D-Glyceraldehyde 3-phosphate. D-Fructose 1,6-bisphosphate <=> Glycerone phosphate + D-Glyceraldehyde 3-phosphate (R01068, EC 4.1.2.13). Catalysed by fructose-bisphosphate aldolase, class II: YQ22_03865.

## Reaction sequence 4
Step 1: Acetyl-CoA <=> Acetyl phosphate. Acetyl-CoA + Orthophosphate <=> CoA + Acetyl phosphate (R00230, EC 2.3.1.8). Catalysed by phosphate acetyltransferase: YQ22_01655.
Step 2: Acetyl phosphate <=> Acetate. ATP + Acetate <=> ADP + Acetyl phosphate (R00315, EC 2.7.2.1). Catalysed by acetate kinase: YQ22_01660.

## Reaction sequence 5
Step 1: Phosphoenolpyruvate + CO2 <=> Oxaloacetate. Orthophosphate + Oxaloacetate <=> H2O + Phosphoenolpyruvate + CO2 (R00345, EC 4.1.1.31). Catalysed by phosphoenolpyruvate carboxylase: YQ22_03370.
Step 2: Oxaloacetate <=> (S)-Malate. (S)-Malate + NAD+ <=> Oxaloacetate + NADH + H+ (R00342, EC 1.1.1.37). Catalysed by malate dehydrogenase: YQ22_12685.

## Reaction sequence 6 (genes listed for only part of it)
Step 1: CO2 + D-Ribulose 1,5-bisphosphate <=> 3-Phospho-D-glycerate. Reaction R00024. No gene is listed for this step.
Step 2: 3-Phospho-D-glycerate <=> 3-Phospho-D-glyceroyl phosphate. ATP + 3-Phospho-D-glycerate <=> ADP + 3-Phospho-D-glyceroyl phosphate (R01512, EC 2.7.2.3). Catalysed by phosphoglycerate kinase: pgk (YQ22_08270).
Step 3: 3-Phospho-D-glyceroyl phosphate <=> D-Glyceraldehyde 3-phosphate. D-Glyceraldehyde 3-phosphate + Orthophosphate + NAD+ <=> 3-Phospho-D-glyceroyl phosphate + NADH + H+ (R01061, EC 1.2.1.12). Catalysed by glyceraldehyde 3-phosphate dehydrogenase (phosphorylating): YQ22_00045, YQ22_03550, YQ22_12495, YQ22_14795.
Step 4: D-Glyceraldehyde 3-phosphate <=> Glycerone phosphate (R01015, EC 5.3.1.1). Catalysed by triosephosphate isomerase (TIM): YQ22_12850.
Step 5: D-Glyceraldehyde 3-phosphate + Glycerone phosphate <=> D-Fructose 1,6-bisphosphate. Reaction R01068 (YQ22_03865), as in step 4 of reaction sequence 3.
Step 6: D-Fructose 1,6-bisphosphate <=> D-Fructose 6-phosphate. D-Fructose 1,6-bisphosphate + H2O <=> D-Fructose 6-phosphate + Orthophosphate (R00762, EC 3.1.3.11). Catalysed by fructose-1,6-bisphosphatase I: YQ22_10060.
Step 7: D-Fructose 6-phosphate + D-Glyceraldehyde 3-phosphate <=> D-Erythrose 4-phosphate + D-Xylulose 5-phosphate. Reaction R01067 (YQ22_01175), as in step 8 of reaction sequence 1.
Step 8: D-Erythrose 4-phosphate + Glycerone phosphate <=> Sedoheptulose 1,7-bisphosphate. Sedoheptulose 1,7-bisphosphate <=> Glycerone phosphate + D-Erythrose 4-phosphate (R01829, EC 4.1.2.13). Catalysed by fructose-bisphosphate aldolase, class II: YQ22_03865.
Step 9: From the product of step 7: D-Erythrose 4-phosphate + D-Fructose 6-phosphate <=> Sedoheptulose 7-phosphate + D-Glyceraldehyde 3-phosphate. Reaction R08575 (YQ22_01170), as in step 7 of reaction sequence 1.
Step 10: From the product of step 8: Sedoheptulose 1,7-bisphosphate <=> Sedoheptulose 7-phosphate. Reaction R01845. No gene is listed for this step.
Step 11: Sedoheptulose 7-phosphate + D-Glyceraldehyde 3-phosphate <=> D-Ribose 5-phosphate + D-Xylulose 5-phosphate. Reaction R01641 (YQ22_01175), as in step 6 of reaction sequence 1.
Step 12: D-Ribose 5-phosphate <=> D-Ribulose 5-phosphate. Reaction R01056 (YQ22_01180, YQ22_08135), as in step 5 of reaction sequence 1.
Step 13: From the product of step 11: D-Xylulose 5-phosphate <=> D-Ribulose 5-phosphate. Reaction R01529 (YQ22_03910), as in step 4 of reaction sequence 1.
Step 14: D-Ribulose 5-phosphate <=> D-Ribulose 1,5-bisphosphate. Reaction R01523. No gene is listed for this step.

## Reaction sequence 7 (genes listed for only part of it)
Step 1: Acetyl-CoA <=> Pyruvate. Reaction R01196 or R10866. No gene is listed for this step.
Step 2: Pyruvate <=> Phosphoenolpyruvate. Reaction R00199 or R00206. No gene is listed for this step.
Step 3: Phosphoenolpyruvate <=> Oxaloacetate. Reaction R00345 (YQ22_03370), as in step 1 of reaction sequence 5.
* Alternative to steps 2-3: Pyruvate <=> Oxaloacetate. ATP + Pyruvate + HCO3- <=> ADP + Orthophosphate + Oxaloacetate (R00344, EC 6.4.1.1). Catalysed by pyruvate carboxylase: YQ22_13760.
Step 4: Oxaloacetate <=> (S)-Malate. Reaction R00342 (YQ22_12685), as in step 2 of reaction sequence 5.
Step 5: (S)-Malate <=> Fumarate. (S)-Malate <=> Fumarate + H2O (R01082, EC 4.2.1.2). Catalysed by fumarate hydratase, class II: fumC (YQ22_15275).
Step 6: Fumarate <=> Succinate. Quinone + Succinate <=> Hydroquinone + Fumarate (R02164, EC 1.3.5.1). Catalysed by succinate dehydrogenase flavoprotein subunit: sdhA (YQ22_08730); succinate dehydrogenase iron-sulfur subunit: YQ22_08725; succinate dehydrogenase cytochrome b subunit: YQ22_08735.
Step 7: Succinate <=> Succinyl-CoA. ATP + Succinate + CoA <=> ADP + Orthophosphate + Succinyl-CoA (R00405, EC 6.2.1.5). Catalysed by succinyl-CoA synthetase alpha subunit: YQ22_16855; succinyl-CoA synthetase beta subunit: sucC (YQ22_13405).
Step 8: Succinyl-CoA <=> 2-Oxoglutarate. Reaction R01197. No gene is listed for this step.
Step 9: 2-Oxoglutarate <=> Isocitrate. Isocitrate + NADP+ <=> 2-Oxoglutarate + CO2 + NADPH + H+ (R00267, EC 1.1.1.42). Catalysed by isocitrate dehydrogenase: YQ22_00070.
Step 10: Isocitrate <=> cis-Aconitate. Isocitrate <=> cis-Aconitate + H2O (R01900, EC 4.2.1.3). Catalysed by aconitate hydratase 2 / 2-methylisocitrate dehydratase: YQ22_13875; aconitate hydratase A / 2-methylisocitrate dehydratase: YQ22_13880.
Step 11: cis-Aconitate <=> Citrate. Citrate <=> cis-Aconitate + H2O (R01325, EC 4.2.1.3). Catalysed by aconitate hydratase 2 / 2-methylisocitrate dehydratase: YQ22_13875; aconitate hydratase A / 2-methylisocitrate dehydratase: YQ22_13880.
Step 12: Citrate <=> (3S)-Citryl-CoA. Reaction R01322. No gene is listed for this step.
Step 13: (3S)-Citryl-CoA <=> Oxaloacetate + Acetyl-CoA. Reaction R00354. No gene is listed for this step.

## Reaction sequence 8 (genes listed for only part of it)
Step 1: Oxaloacetate + Propanoyl-CoA <=> 2-Methylcitrate. Reaction R00931. No gene is listed for this step.
Step 2: 2-Methylcitrate <=> 2-Methyl-trans-aconitate. Reaction R11263. No gene is listed for this step.
Step 3: 2-Methyl-trans-aconitate <=> (Z)-But-2-ene-1,2,3-tricarboxylate. Reaction R11264. No gene is listed for this step.
Step 4: (Z)-But-2-ene-1,2,3-tricarboxylate <=> (2S,3R)-3-Hydroxybutane-1,2,3-tricarboxylate. (2S,3R)-3-Hydroxybutane-1,2,3-tricarboxylate <=> (Z)-But-2-ene-1,2,3-tricarboxylate + H2O (R04425, EC 4.2.1.99). Catalysed by aconitate hydratase 2 / 2-methylisocitrate dehydratase: YQ22_13875; aconitate hydratase A / 2-methylisocitrate dehydratase: YQ22_13880.
Step 5: (2S,3R)-3-Hydroxybutane-1,2,3-tricarboxylate <=> Succinate. Reaction R00409. No gene is listed for this step.
Step 6: Succinate <=> Fumarate. Reaction R02164 (sdhA, YQ22_08725, YQ22_08735), as in step 6 of reaction sequence 7.
Step 7: Fumarate <=> (S)-Malate. Reaction R01082 (fumC), as in step 5 of reaction sequence 7.
Step 8: (S)-Malate <=> Oxaloacetate. Reaction R00342 (YQ22_12685), as in step 2 of reaction sequence 5. Alternatively: (S)-Malate + Quinone <=> Oxaloacetate + Hydroquinone (R00361, EC 1.1.5.4). Catalysed by malate dehydrogenase (quinone): YQ22_01630.

## Reaction sequence 9 (genes listed for only part of it)
Step 1: Sulfate <=> Adenylyl sulfate. ATP + Sulfate <=> Diphosphate + Adenylyl sulfate (R00529, EC 2.7.7.4). Catalysed by sulfate adenylyltransferase subunit 1: YQ22_04240; sulfate adenylyltransferase subunit 2: YQ22_04245.
Step 2: Adenylyl sulfate <=> 3'-Phosphoadenylyl sulfate. Reaction R00509. No gene is listed for this step.
Step 3: 3'-Phosphoadenylyl sulfate <=> Sulfite. Thioredoxin + 3'-Phosphoadenylyl sulfate <=> Thioredoxin disulfide + Sulfite + Adenosine 3',5'-bisphosphate (R02021, EC 1.8.4.8). Catalysed by phosphoadenosine phosphosulfate reductase: YQ22_04250.
Step 4: Sulfite <=> Hydrogen sulfide. Hydrogen sulfide + 3 NADP+ + 3 H2O <=> Sulfite + 3 NADPH + 3 H+ (R00858, EC 1.8.1.2). Catalysed by sulfite reductase (NADPH) flavoprotein alpha-component: YQ22_15645. Alternatively: Hydrogen sulfide + 6 Oxidized ferredoxin + 3 H2O <=> Sulfite + 6 Reduced ferredoxin + 6 H+ (R00859, EC 1.8.7.1). Catalysed by sulfite reductase (ferredoxin): YQ22_04235.

## Reaction sequence 10
Step 1: Nitrate <=> Nitrite. Nitrite + H2O + 2 Oxidized ferredoxin <=> Nitrate + 2 Reduced ferredoxin (R00791, EC 1.7.7.2). Catalysed by ferredoxin-nitrate reductase: YQ22_07760.
Step 2: Nitrite <=> Ammonia. Ammonia + 3 NAD+ + 2 H2O <=> Nitrite + 3 NADH + 3 H+ (R00787, EC 1.7.1.15). Catalysed by nitrite reductase (NADH) large subunit: YQ22_07810; nitrite reductase (NADH) small subunit: YQ22_07815.

## Further reactions
* Acetyl-CoA <=> Malonyl-CoA. ATP + Acetyl-CoA + HCO3- <=> ADP + Orthophosphate + Malonyl-CoA (R00742, EC 6.4.1.2). Catalysed by acetyl-CoA carboxylase, biotin carboxylase subunit: YQ22_07600; acetyl-CoA carboxylase carboxyl transferase subunit alpha: YQ22_14170; acetyl-CoA carboxylase carboxyl transferase subunit beta: YQ22_03870; acetyl-CoA carboxylase biotin carboxyl carrier protein: YQ22_07605.
* Propanoyl-CoA <=> (S)-Methylmalonyl-CoA. ATP + Propanoyl-CoA + HCO3- <=> ADP + Orthophosphate + (S)-Methylmalonyl-CoA (R01859, EC 6.4.1.3). Catalysed by propionyl-CoA carboxylase beta subunit: YQ22_09535.
* (S)-Methylmalonyl-CoA <=> (R)-Methylmalonyl-CoA. (R)-Methylmalonyl-CoA <=> (S)-Methylmalonyl-CoA (R02765, EC 5.1.99.1). Catalysed by methylmalonyl-CoA/ethylmalonyl-CoA epimerase: YQ22_08010.
* (R)-Methylmalonyl-CoA <=> Succinyl-CoA (R00833, EC 5.4.99.2). Catalysed by methylmalonyl-CoA mutase: YQ22_09605, YQ22_09610.
* (S)-3-Hydroxybutanoyl-CoA <=> Acetoacetyl-CoA. (S)-3-Hydroxybutanoyl-CoA + NAD+ <=> Acetoacetyl-CoA + NADH + H+ (R01975, EC 1.1.1.35). Catalysed by 3-hydroxyacyl-CoA dehydrogenase: YQ22_00515.
* Acetoacetyl-CoA <=> Acetyl-CoA. 2 Acetyl-CoA <=> CoA + Acetoacetyl-CoA (R00238, EC 2.3.1.16, 2.3.1.9). Catalysed by acetyl-CoA C-acetyltransferase: YQ22_02395; acetyl-CoA acyltransferase: YQ22_00520.
* 4-Hydroxy-2-oxopentanoate <=> Pyruvate + Acetaldehyde. Acetaldehyde + Pyruvate <=> 4-Hydroxy-2-oxopentanoate (R00750, EC 4.1.3.39). Catalysed by 4-hydroxy 2-oxovalerate aldolase: YQ22_08335.
* (2S)-Ethylmalonyl-CoA <=> (2R)-Ethylmalonyl-CoA (R09979, EC 5.1.99.1). Catalysed by methylmalonyl-CoA/ethylmalonyl-CoA epimerase: YQ22_08010.
* Oxaloacetate + Acetyl-CoA <=> Citrate. Citrate + CoA <=> Acetyl-CoA + H2O + Oxaloacetate (R00351, EC 2.3.3.1). Catalysed by citrate synthase: gltA (YQ22_11920).
* Isocitrate <=> Oxalosuccinate. Isocitrate + NADP+ <=> Oxalosuccinate + NADPH + H+ (R01899, EC 1.1.1.42). Catalysed by isocitrate dehydrogenase: YQ22_00070.
* Oxalosuccinate <=> 2-Oxoglutarate. Oxalosuccinate <=> 2-Oxoglutarate + CO2 (R00268, EC 1.1.1.42). Catalysed by isocitrate dehydrogenase: YQ22_00070.
* 2-Oxoglutarate <=> L-Glutamate. L-Glutamate + NADP+ + H2O <=> 2-Oxoglutarate + Ammonia + NADPH + H+ (R00248, EC 1.4.1.13, 1.4.1.3, 1.4.1.4). Catalysed by glutamate dehydrogenase (NAD(P)+): YQ22_14060; glutamate dehydrogenase (NADP+): YQ22_06930; glutamate synthase (NADPH) large chain: YQ22_04580; glutamate synthase (NADPH) small chain: gltD (YQ22_04585).
* 5-Oxopentanoate <=> Glutarate. 5-Oxopentanoate + NAD+ + H2O <=> Glutarate + NADH + H+ (R02401, EC 1.2.1.20). Catalysed by succinate-semialdehyde dehydrogenase / glutarate-semialdehyde dehydrogenase: YQ22_07740, YQ22_17640.
* Glutaryl-CoA <=> Crotonoyl-CoA. Glutaryl-CoA + Electron-transferring flavoprotein <=> Crotonoyl-CoA + Reduced electron-transferring flavoprotein + CO2 (R02488, EC 1.3.8.6). Catalysed by glutaryl-CoA dehydrogenase: YQ22_10545.
* L-2-Aminoadipate 6-semialdehyde <=> L-2-Aminoadipate (R13037). Catalysed by L-aminoadipate-semialdehyde dehydrogenase: YQ22_07075.
* Glycine <=> L-Serine. 5,10-Methylenetetrahydrofolate + Glycine + H2O <=> Tetrahydrofolate + L-Serine (R00945, EC 2.1.2.1). Catalysed by glycine hydroxymethyltransferase: glyA (YQ22_18525).
* Hydroxypyruvate <=> D-Glycerate. D-Glycerate + NAD+ <=> Hydroxypyruvate + NADH + H+ (R01388, EC 1.1.1.81). Catalysed by glyoxylate/hydroxypyruvate reductase: YQ22_17135.
* D-Glycerate <=> 2-Phospho-D-glycerate. D-Glycerate + ATP <=> 2-Phospho-D-glycerate + ADP (R08572, EC 2.7.1.165). Catalysed by glycerate 2-kinase: YQ22_06305, YQ22_09560.
* 2-Phospho-D-glycerate <=> Phosphoenolpyruvate. 2-Phospho-D-glycerate <=> Phosphoenolpyruvate + H2O (R00658, EC 4.2.1.11). Catalysed by enolase 1/2/3: eno (YQ22_11910).
* trans-Cinnamate <=> cis-3-(3-Carboxyethenyl)-3,5-cyclohexadiene-1,2-diol. trans-Cinnamate + Oxygen + NADH + H+ <=> cis-3-(3-Carboxyethenyl)-3,5-cyclohexadiene-1,2-diol + NAD+ (R06783, EC 1.14.12.19). Catalysed by 3-phenylpropionate/trans-cinnamate dioxygenase ferredoxin reductase component: YQ22_01785.
* Phenylacetyl-CoA <=> 2-(1,2-Epoxy-1,2-dihydrophenyl)acetyl-CoA. Phenylacetyl-CoA + Oxygen + NADPH + H+ <=> 2-(1,2-Epoxy-1,2-dihydrophenyl)acetyl-CoA + H2O + NADP+ (R09838, EC 1.14.13.149). Catalysed by ring-1,2-phenylacetyl-CoA epoxidase subunit PaaE: YQ22_08480.
* (3S)-3-Hydroxyadipyl-CoA <=> 3-Oxoadipyl-CoA. (3S)-3-Hydroxyadipyl-CoA + NAD+ <=> 3-Oxoadipyl-CoA + NADH + H+ (R06941, EC 1.1.1.157). Catalysed by 3-hydroxybutyryl-CoA dehydrogenase: YQ22_18575.
* 3-Oxoadipyl-CoA <=> Succinyl-CoA. Succinyl-CoA + Acetyl-CoA <=> CoA + 3-Oxoadipyl-CoA (R00829, EC 2.3.1.16, 2.3.1.174). Catalysed by acetyl-CoA acyltransferase: YQ22_00520; 3-oxoadipyl-CoA thiolase: YQ22_05000.
* Acetate <=> Acetyl-CoA. ATP + Acetate + CoA <=> AMP + Diphosphate + Acetyl-CoA (R00235, EC 6.2.1.1). Catalysed by acetyl-CoA synthetase: YQ22_14655.
* 10-Formyltetrahydrofolate <=> 5,10-Methenyltetrahydrofolate. 5,10-Methenyltetrahydrofolate + H2O <=> 10-Formyltetrahydrofolate + H+ (R01655, EC 3.5.4.9). Catalysed by methylenetetrahydrofolate dehydrogenase (NADP+) / methenyltetrahydrofolate cyclohydrolase: YQ22_11995.
* 5,10-Methenyltetrahydrofolate <=> 5,10-Methylenetetrahydrofolate. 5,10-Methylenetetrahydrofolate + NADP+ <=> 5,10-Methenyltetrahydrofolate + NADPH (R01220, EC 1.5.1.5). Catalysed by methylenetetrahydrofolate dehydrogenase (NADP+) / methenyltetrahydrofolate cyclohydrolase: YQ22_11995.
* 5,10-Methylenetetrahydrofolate <=> 5-Methyltetrahydrofolate. 5-Methyltetrahydrofolate + NAD+ <=> 5,10-Methylenetetrahydrofolate + NADH + H+ (R07168, EC 1.5.1.54). Catalysed by methylenetetrahydrofolate reductase (NADH): YQ22_04205.
* (2R)-3-Sulfolactate <=> 3-Sulfopyruvate. (2R)-3-Sulfolactate + NAD+ <=> 3-Sulfopyruvate + NADH + H+ (R07136, EC 1.1.1.37). Catalysed by malate dehydrogenase: YQ22_12685.
* L-Aspartate <=> 4-Phospho-L-aspartate. ATP + L-Aspartate <=> ADP + 4-Phospho-L-aspartate (R00480, EC 2.7.2.4). Catalysed by aspartate kinase: YQ22_10070; bifunctional aspartokinase / homoserine dehydrogenase 1: YQ22_02430, YQ22_04280.
* 4-Phospho-L-aspartate <=> L-Aspartate 4-semialdehyde. L-Aspartate 4-semialdehyde + Orthophosphate + NADP+ <=> 4-Phospho-L-aspartate + NADPH + H+ (R02291, EC 1.2.1.11). Catalysed by aspartate-semialdehyde dehydrogenase: YQ22_07560.
* Oxaloacetate <=> Phosphoenolpyruvate. ATP + Oxaloacetate <=> ADP + Phosphoenolpyruvate + CO2 (R00341, EC 4.1.1.49). Catalysed by phosphoenolpyruvate carboxykinase (ATP): YQ22_06300.
* (S)-Malate <=> Pyruvate + CO2. (S)-Malate + NADP+ <=> Pyruvate + CO2 + NADPH + H+ (R00216, EC 1.1.1.40). Catalysed by malate dehydrogenase (oxaloacetate-decarboxylating)(NADP+): YQ22_11135.
* 2-Oxo-2,3-dihydrofuran-5-acetate <=> 3-Oxoadipate. 2-Oxo-2,3-dihydrofuran-5-acetate + H2O <=> 3-Oxoadipate (R02991, EC 3.1.1.24). Catalysed by 3-oxoadipate enol-lactonase / 4-carboxymuconolactone decarboxylase: YQ22_04985.
* N(alpha)-Acetyl-L-2,4-diaminobutyrate <=> L-2,4-Diaminobutanoate. N(alpha)-Acetyl-L-2,4-diaminobutyrate + H2O <=> L-2,4-Diaminobutanoate + Acetate (R09801, EC 3.5.1.125). Catalysed by N2-acetyl-L-2,4-diaminobutanoate deacetylase: YQ22_07400.
* Acetaldehyde <=> Acetate. Acetaldehyde + NADP+ + H2O <=> Acetate + NADPH + H+ (R00711, EC 1.2.1.-). Catalysed by aldehyde dehydrogenase: YQ22_12725.
* Glycolaldehyde <=> Glycolate. Glycolaldehyde + NAD+ + H2O <=> Glycolate + NADH + H+ (R01333, EC 1.2.1.21). Catalysed by lactaldehyde dehydrogenase / glycolaldehyde dehydrogenase: YQ22_01715.
* Glycolate <=> Glyoxylate. Glycolate + NADP+ <=> Glyoxylate + NADPH + H+ (R00465, EC 1.1.1.79). Catalysed by glyoxylate/hydroxypyruvate reductase: YQ22_17135.
* Fumarate + Acetoacetate <=> 4-Fumarylacetoacetate. Acetoacetate + Fumarate <=> 4-Fumarylacetoacetate + H2O (R01364, EC 3.7.1.2). Catalysed by fumarylacetoacetase: YQ22_05210.
* Pyruvate <=> Phosphoenolpyruvate. ATP + Pyruvate <=> ADP + Phosphoenolpyruvate (R00200, EC 2.7.1.40). Catalysed by pyruvate kinase: YQ22_07270.
* Pyruvate <=> Acetyl-CoA. Pyruvate + CoA + NAD+ <=> Acetyl-CoA + CO2 + NADH + H+ (R00209, EC 1.2.1.104). Catalysed by pyruvate dehydrogenase E1 component subunit alpha: YQ22_04475; pyruvate dehydrogenase E1 component subunit beta: YQ22_04365; dihydrolipoyl dehydrogenase: YQ22_02710, YQ22_15735; pyruvate dehydrogenase E2 component (dihydrolipoyllysine-residue acetyltransferase): YQ22_04470.
* Succinate semialdehyde <=> Succinate. Succinate semialdehyde + NAD+ + H2O <=> Succinate + NADH + H+ (R00713, EC 1.2.1.16). Catalysed by succinate-semialdehyde dehydrogenase / glutarate-semialdehyde dehydrogenase: YQ22_07740, YQ22_17640.
* Succinate semialdehyde <=> Succinate. Succinate semialdehyde + NADP+ + H2O <=> Succinate + NADPH + H+ (R00714, EC 1.2.1.16, 1.2.1.79). Catalysed by succinate-semialdehyde dehydrogenase / glutarate-semialdehyde dehydrogenase: YQ22_07740, YQ22_17640.

This pathway is Microbial metabolism in diverse environments - Maribacter sp. 1_2014MBL_MicDiv.
KEGG pathway marm01120
Class: Pathway map
